Peptidoglycan biosynthesis in Escherichia coli (strain B / BL21-DE3)
Subsystem of Path2Models BMID000000142338, a genome-scale metabolic model of Escherichia coli (strain B / BL21-DE3). It holds 14 reactions and 26 genes.
The model assigns no subsystems; reactions are grouped by the KEGG pathway of their KEGG reaction, so a group may be only a fragment of its pathway. Arrows are two-way because the pipeline did not curate directions.

1. UDP-N-acetylmuramoyl-L-alanyl-D-glutamyl-meso-2,6-diaminoheptanedioate:D-alanyl-D-alanine ligase(ADP-forming), EC 6.3.2.10, 6.3.2.15
   H(+) + UDP-N-acetylmuramoyl-L-alanyl-D-glutamyl-6-carboxy-L-lysyl-D-alanyl-D-alanine + ADP + phosphate <-> UDP-N-acetylmuramoyl-L-alanyl-D-gamma-glutamyl-meso-2,6-diaminoheptanedioate(4-) + ATP + D-alanyl-D-alanine  (intracellular)
   Genes: ECD_00087 or MetaCyc_GIYE_87_MONOMER

2. D-alanine:D-alanine ligase (ADP-forming), EC 6.3.2.4
   H(+) + D-alanyl-D-alanine + ADP + phosphate <-> 2 D-alanine zwitterion + ATP  (intracellular)
   Genes: ECD_00093 or ECD_00328 or MetaCyc_GIYE_93_MONOMER or MetaCyc_GIYE_336_MONOMER

3. UDP-N-acetylmuramoyl-L-alanyl-D-glutamyl-L-lysine:alanyl-D-alanine ligase (ADP-forming), EC 6.3.2.10
   H(+) + ADP + UDP-N-acetyl-alpha-D-muramoyl-L-alanyl-gamma-D-glutamyl-L-lysyl-D-alanyl-D-alanine + phosphate <-> ATP + D-alanyl-D-alanine + UDP-N-acetylmuramoyl-L-alanyl-D-gamma-glutamyl-L-lysine(3-)  (intracellular)
   Genes: ECD_00087

4. UDP-N-acetylmuramoyl-L-alanyl-D-glutamate:(L)-meso-2,6-diaminoheptanedioate gamma-ligase (ADP-forming), EC 6.3.2.13
   H(+) + UDP-N-acetylmuramoyl-L-alanyl-D-gamma-glutamyl-meso-2,6-diaminoheptanedioate(4-) + ADP + phosphate <-> ATP + meso-2,6-diaminopimelic acid dizwitterion + UDP-N-acetylmuramoyl-L-alanyl-D-glutamate(4-)  (intracellular)
   Genes: ECD_00086 or MetaCyc_GIYE_86_MONOMER

5. UDP-N-acetylmuramoyl-L-alanine:D-glutamate ligase(ADP-forming), EC 6.3.2.9
   H(+) + ADP + phosphate + UDP-N-acetylmuramoyl-L-alanyl-D-glutamate(4-) <-> UDP-N-acetylmuramoyl-L-alaninate(3-) + ATP + D-glutamate  (intracellular)
   Genes: ECD_00089 or MetaCyc_GIYE_89_MONOMER

6. UDP-N-acetylmuramate:L-alanine ligase (ADP-forming), EC 6.3.2.8
   H(+) + UDP-N-acetylmuramoyl-L-alaninate(3-) + ADP + phosphate <-> ATP + L-alanine zwitterion + UDP-N-acetyl-alpha-D-muramate  (intracellular)
   Genes: ECD_00092 or MetaCyc_GIYE_92_MONOMER

7. UDP-N-acetylmuramate:NADP+ oxidoreductase, EC 1.1.1.158
   H(+) + NADH(2-) + UDP-N-acetyl-3-O-(1-carboxylatovinyl)-alpha-D-glucosamine <-> UDP-N-acetyl-alpha-D-muramate + NAD(+)  (intracellular)
   Genes: ECD_03853

8. UDP-N-acetylmuramate:NADP+ oxidoreductase, EC 1.1.1.158
   H(+) + UDP-N-acetyl-3-O-(1-carboxylatovinyl)-alpha-D-glucosamine + NADPH <-> NADP(+) + UDP-N-acetyl-alpha-D-muramate  (intracellular)
   Genes: ECD_03853 or MetaCyc_GIYE_3893_MONOMER

9. undecaprenyl-diphosphate phosphohydrolase, EC 3.6.1.27
   H2O + Undecaprenyl diphosphate <-> H(+) + ditrans,octacis-undecaprenyl phosphate + phosphate  (intracellular)
   Genes: ECD_00808 or ECD_02927 or MetaCyc_GIYE_844_MONOMER or MetaCyc_GIYE_1629_MONOMER or MetaCyc_GIYE_2101_MONOMER or MetaCyc_GIYE_2937_MONOMER

10. UDPMurAc(oyl-L-Ala-D-gamma-Glu-L-Lys-D-Ala-D-Ala):undecaprenyl-phosphate phospho-N-acetylmuramoyl-pentapeptide-transferase, EC 2.7.8.13
   undecaprenyldiphosphonato-N-acetylmuramoyl-L-alanyl-D-gamma-glutamyl-L-lysyl-D-alanyl-D-alanine + UMP(2-) <-> UDP-N-acetyl-alpha-D-muramoyl-L-alanyl-gamma-D-glutamyl-L-lysyl-D-alanyl-D-alanine + ditrans,octacis-undecaprenyl phosphate  (intracellular)
   Genes: ECD_00088

11. UDP-N-acetylmuramoyl-L-alanyl-gamma-D-glutamyl-meso-2,6-diaminopimeloyl-D-alanyl-D-alanine:undecaprenyl-phosphate phospho-N-acetylmuramoyl-pentapeptide-transferase, EC 2.7.8.13
   UDP-N-acetylmuramoyl-L-alanyl-D-glutamyl-6-carboxy-L-lysyl-D-alanyl-D-alanine + ditrans,octacis-undecaprenyl phosphate <-> N-acetylmuramoyl-L-alanyl-D-glutamyl-meso-2,6-diaminopimelyl-D-alanyl-D-alanine-diphosphoundecaprenol + UMP(2-)  (intracellular)
   Genes: ECD_00088 or MetaCyc_GIYE_88_MONOMER

12. UDP-N-acetyl-D-glucosamine:undecaprenyl-diphospho-N-acetylmuramoyl-L-alanyl-gamma-D-glutamyl-meso-2,6-diaminopimeloyl-D-alanyl-D-alanine 4-beta-N-acetylglucosaminlytransferase, EC 2.4.1.227
   H(+) + N-acetylmuramoyl-L-alanyl-D-glutamyl-meso-2,6-diaminopimelyl-D-alanyl-D-alanine-diphosphoundecaprenyl-N-acetylglucosamine + UDP <-> N-acetylmuramoyl-L-alanyl-D-glutamyl-meso-2,6-diaminopimelyl-D-alanyl-D-alanine-diphosphoundecaprenol + UDP-N-acetyl-alpha-D-glucosamine(2-)  (intracellular)
   Genes: ECD_00091 or MetaCyc_GIYE_91_MONOMER

13. Phosphoenolpyruvate:UDP-N-acetyl-D-glucosamine 1-carboxyvinyl-transferase, EC 2.5.1.7
   UDP-N-acetyl-alpha-D-glucosamine(2-) + phosphoenolpyruvate <-> UDP-N-acetyl-3-O-(1-carboxylatovinyl)-alpha-D-glucosamine + phosphate  (intracellular)
   Genes: ECD_03054 or MetaCyc_GIYE_3067_MONOMER

14. UDP-N-acetyl-D-glucosamine:N-acetyl-alpha-D-muramyl(oyl-L-Ala-gamma-D-Glu-L-Lys-D-Ala-D-Ala)-diphosphoundecaprenol 4-beta-N-acetylglucosaminlytransferase, EC 2.4.1.227
   H(+) + undecaprenyldiphosphonato-N-acetyl-(N-acetylglucosaminyl)muramoyl-L-alanyl-gamma-D-glutamyl-L-lysyl-D-alanyl-D-alanine + UDP <-> undecaprenyldiphosphonato-N-acetylmuramoyl-L-alanyl-D-gamma-glutamyl-L-lysyl-D-alanyl-D-alanine + UDP-N-acetyl-alpha-D-glucosamine(2-)  (intracellular)
   Genes: ECD_00091 or MetaCyc_GIYE_91_MONOMER